Folate biosynthesis in Pseudomonas fluorescens (strain SBW25)
Subsystem of Path2Models BMID000000140434, a genome-scale metabolic model of Pseudomonas fluorescens (strain SBW25). It holds 29 reactions and 33 genes.
The model assigns no subsystems; reactions are grouped by the KEGG pathway of their KEGG reaction, so a group may be only a fragment of its pathway. Arrows are two-way because the pipeline did not curate directions.

reaction | equation | compartment | EC | gene rule | PMID
MNXR14999_i: dihydrofolate:NAD+ oxidoreductase | H(+) + NADH(2-) + folate <=> dihydrofolate(2-) + NAD(+) | intracellular | 1.5.1.3 | PFLU5803 | -
MNXR14705_i: 5,6,7,8-tetrahydrofolate:NAD+ oxidoreductase | H(+) + NADH(2-) + dihydrofolate(2-) <=> (6S)-5,6,7,8-tetrahydrofolate + NAD(+) | intracellular | 1.5.1.3 | PFLU5157 or PFLU5803 | -
MNXR14706_i: 5,6,7,8-tetrahydrofolate:NAD+ oxidoreductase | 2 H(+) + 2 NADH(2-) + folate <=> (6S)-5,6,7,8-tetrahydrofolate + 2 NAD(+) | intracellular | 1.5.1.3 | PFLU5803 | -
MNXR1561_i: 5,6,7,8-tetrahydrofolate:NADP+ oxidoreductase | H(+) + dihydrofolate(2-) + NADPH <=> NADP(+) + (6S)-5,6,7,8-tetrahydrofolate | intracellular | 1.5.1.3 | PFLU5157 or PFLU5803 or MetaCyc_GBYM_3464_MONOMER or MetaCyc_GBYM_5636_MONOMER | -
MNXR2269_i: dihydrofolate:NADP+ oxidoreductase | H(+) + NADPH + folate <=> dihydrofolate(2-) + NADP(+) | intracellular | 1.5.1.3 | PFLU5803 | -
MNXR32670_i: 7,8-dihydropteroate:L-glutamate ligase (ADP-forming) | H(+) + dihydrofolate(2-) + ADP + phosphate <=> ATP + L-glutamate + 7,8-dihydropteroate | intracellular | 6.3.2.12, 6.3.2.17 | PFLU4186 or MetaCyc_GBYM_3779_MONOMER | -
MNXR55231_i: 2-amino-4-hydroxy-6-hydroxymethyl-7,8-dihydropteridine-diphosphate:4-aminobenzoate 2-amino-4-hydroxydihydropteridine-6-methenyltransferase | 2-Amino-4-hydroxy-6-hydroxymethyl-7,8-dihydropteridine diphosphate + 4-aminobenzoate <=> diphosphate(3-) + 7,8-dihydropteroate | intracellular | 2.5.1.15 | PFLU5259 or MetaCyc_GBYM_4805_MONOMER | -
MNXR1587_i: 2-amino-4-hydroxy-6-hydroxymethyl-7,8-dihydropteridine:4-aminobenzoate 2-amino-4-hydroxydihydropteridine-6-methenyltransferase | H2O + 7,8-dihydropteroate <=> 4-aminobenzoate + 2-amino-6-(hydroxymethyl)-7,8-dihydropteridin-4-ol | intracellular | 2.5.1.15 | PFLU5259 | -
MNXR55638_i: ATP:2-amino-4-hydroxy-6-hydroxymethyl-7,8-dihydropteridine 6'-pyrophosphotransferase | H(+) + 2-Amino-4-hydroxy-6-hydroxymethyl-7,8-dihydropteridine diphosphate + AMP <=> ATP + 2-amino-6-(hydroxymethyl)-7,8-dihydropteridin-4-ol | intracellular | 2.7.6.3 | PFLU5240 or PFLU5586 or MetaCyc_GBYM_5024_MONOMER or MetaCyc_GBYM_4786_MONOMER | -
MNXR1567_i: 2-amino-4-hydroxy-6-(D-erythro-1,2,3-trihydroxypropyl)-7,8-dihydropteridine glycolaldehyde-lyase | 7,8-dihydroneopterin <=> glycolaldehyde + 2-amino-6-(hydroxymethyl)-7,8-dihydropteridin-4-ol | intracellular | 4.1.2.25 | PFLU5587 or MetaCyc_GBYM_5637_MONOMER | -
MNXR467_i: 4-amino-4-deoxychorismate pyruvate-lyase | H(+) + pyruvate + 4-aminobenzoate <=> 4-amino-4-deoxychorismate(1-) | intracellular | 4.1.3.38 | PFLU4702 or MetaCyc_GBYM_4269_MONOMER | -
MNXR30623_i: chorismate:L-glutamine aminotransferase | chorismate(2-) + L-glutamine zwitterion <=> 4-amino-4-deoxychorismate(1-) + L-glutamate | intracellular | 2.6.1.85 | PFLU1771 or PFLU4637 or MetaCyc_GBYM_1509_MONOMER or MetaCyc_GBYM_4204_MONOMER | -
MNXR36005_i: Tetrahydrofolyl-[Glu](n):L-glutamate gamma-ligase (ADP-forming) | Tetrahydrofolyl-[Glu](n) + ATP + L-glutamate <=> Tetrahydrofolyl-[Glu](n) + ADP + phosphate | intracellular | 6.3.2.17 | PFLU4186 | -
MNXR55940_i: Tetrahydrofolate:L-glutamate gamma-ligase (ADP-forming) | ATP + (6S)-5,6,7,8-tetrahydrofolate + L-glutamate <=> a tetrahydrofolate-glutamate + ADP + phosphate | intracellular | 6.3.2.17 | PFLU4186 | -
MNXR61132_i: GTP 8,9-lyase (cyclic pyranopterin monophosphate-forming) | H2O + GTP <=> diphosphate(3-) + cyclic pyranopterin monophosphate hydrate | intracellular | 4.1.99.18 | PFLU0995 or PFLU4696 | -
MNXR61133_i: R09395 | cyclic pyranopterin monophosphate hydrate + 2 a sulfur acceptor <=> Molybdopterin | intracellular | - | PFLU0996 or PFLU0997 | -
MNXR1717_i: R04638 | H2O + 7,8-dihydroneopterin 3'-triphosphate(4-) <=> H(+) + diphosphate(3-) + 7,8-dihydroneopterin 3'-phosphate(2-) | intracellular | 3.6.1.-, 3.6.1.n4 | - | -
MNXR1716_i: R04621 | phosphate + 7,8-dihydroneopterin <=> 7,8-dihydroneopterin 3'-phosphate(2-) + H2O | intracellular | 3.6.1.- | - | -
MNXR14707_i: 5,6,7,8-tetrahydrofolate:NADP+ oxidoreductase | 2 H(+) + 2 NADPH + folate <=> 2 NADP(+) + (6S)-5,6,7,8-tetrahydrofolate | intracellular | 1.5.1.3 | PFLU5803 | -
MNXR8748_i: 7-aminomethyl-7-carbaguanine:NADP+ oxidoreductase | 3 H(+) + 7-cyano-7-deazaguanine + 2 NADPH <=> 7-ammoniomethyl-7-deazaguanine + 2 NADP(+) | intracellular | 1.7.1.13 | PFLU1578 or MetaCyc_GBYM_1359_MONOMER | -
MNXR59148_i: GTP 8,9-hydrolase | H(+) + H2O + GTP <=> Formamidopyrimidine nucleoside triphosphate | intracellular | 3.5.4.16 | PFLU4345 or PFLU5158 | -
MNXR59764_i: formamidopyrimidine nucleoside triphosphate amidohydrolase | H2O + Formamidopyrimidine nucleoside triphosphate <=> 2 H(+) + formate + triaminopyrimidine triphosphate | intracellular | 3.5.4.16 | PFLU4345 or PFLU5158 | -
MNXR59765_i: 2,5-Diaminopyrimidine nucleoside triphosphate mutase | H(+) + triaminopyrimidine triphosphate <=> 2,5-Diamino-6-(5'-triphosphoryl-3',4'-trihydroxy-2'-oxopentyl)- amino-4-oxopyrimidine | intracellular | 3.5.4.16 | PFLU4345 or PFLU5158 | -
MNXR59688_i: 2-Amino-4-hydroxy-6-(erythro-1,2,3-trihydroxypropyl) dihydropteridine triphosphate hydrolase | H(+) + H2O + 7,8-dihydroneopterin 3'-triphosphate(4-) <=> 2,5-Diamino-6-(5'-triphosphoryl-3',4'-trihydroxy-2'-oxopentyl)- amino-4-oxopyrimidine | intracellular | 3.5.4.16 | PFLU4345 or PFLU5158 | -
MNXR19155_i: 7-carboxy-7-carbaguanine:ammonia ligase (ADP-forming) | H(+) + H2O + 7-cyano-7-deazaguanine + ADP + phosphate <=> NH4(+) + ATP + 7-carboxy-7-deazaguanine | intracellular | 6.3.4.20 | PFLU4904 | -
MNXR61298_i: 6-carboxy-5,6,7,8-tetrahydropterin ammonia-lyase | H(+) + 6-carboxy-5,6,7,8-tetrahydropterin <=> NH4(+) + 7-carboxy-7-deazaguanine | intracellular | 4.3.99.3 | PFLU4905 | -
MNXR603_i: 2-Amino-4-hydroxy-6-(erythro-1,2,3-trihydroxypropyl) dihydropteridine triphosphate phosphohydrolase (alkaline optimum) | 3 H2O + 7,8-dihydroneopterin 3'-triphosphate(4-) <=> 2 H(+) + 3 phosphate + 7,8-dihydroneopterin | intracellular | 3.1.3.1 | PFLU0807 | -
MNXR4511_i: 2-amino-4-hydroxy-6-(erythro-1,2,3-trihydroxypropyl) dihydropteridine triphosphate lyase | H(+) + triphosphate(4-) + 6-pyruvoyl-5,6,7,8-tetrahydropterin <=> H(+) + 7,8-dihydroneopterin 3'-triphosphate(4-) | intracellular | 4.2.3.12 | PFLU2116 or MetaCyc_GBYM_1796_MONOMER | -
MNXR19140_i: 7,8-dihydroneopterin 3'-triphosphate acetaldehyde-lyase (6-carboxy-5,6,7,8-tetrahydropterin and triphosphate-forming) | H(+) + H2O + 7,8-dihydroneopterin 3'-triphosphate(4-) <=> 2 H(+) + 6-carboxy-5,6,7,8-tetrahydropterin + triphosphate(4-) + acetaldehyde | intracellular | 4.1.2.50 | PFLU2116 | -

Genes: PFLU5157, PFLU5803, MetaCyc_GBYM_3464_MONOMER, MetaCyc_GBYM_5636_MONOMER, PFLU1771, PFLU4637, MetaCyc_GBYM_1509_MONOMER, MetaCyc_GBYM_4204_MONOMER, PFLU4702, MetaCyc_GBYM_4269_MONOMER, PFLU4186, MetaCyc_GBYM_3779_MONOMER, PFLU5259, MetaCyc_GBYM_4805_MONOMER, PFLU5240, PFLU5586, MetaCyc_GBYM_5024_MONOMER, MetaCyc_GBYM_4786_MONOMER, PFLU5587, MetaCyc_GBYM_5637_MONOMER, PFLU4345, PFLU5158, PFLU0807, PFLU2116, MetaCyc_GBYM_1796_MONOMER, PFLU0995, PFLU4696, PFLU0996, PFLU0997, PFLU4905, PFLU4904, PFLU1578, MetaCyc_GBYM_1359_MONOMER